A KEGG organism pathway
Organism: Alteromonas sp. B31-7 (Prokaryotes > Bacteria > other Gammaproteobacteria > Alteromonas)
Derived from the reference map by orthology, which does not show that the pathway is active here.
Only part of this genome's gene assignments is listed here.

## Reactions
* 3-Methyl-2-oxobutanoic acid => 2-Dehydropantoate. 5,10-Methylenetetrahydrofolate + 3-Methyl-2-oxobutanoic acid + H2O <=> Tetrahydrofolate + 2-Dehydropantoate (R01226, EC 2.1.2.11). Catalysed by 3-methyl-2-oxobutanoate hydroxymethyltransferase: panB (IUA53_02130).
* Pantetheine 4'-phosphate <=> Dephospho-CoA. ATP + Pantetheine 4'-phosphate <=> Diphosphate + Dephospho-CoA (R03035, EC 2.7.7.3). Catalysed by pantetheine-phosphate adenylyltransferase: coaD (IUA53_00290).
* (R)-Pantoate + beta-Alanine => Pantothenate. ATP + (R)-Pantoate + beta-Alanine <=> AMP + Diphosphate + Pantothenate (R02473, EC 6.3.2.1). Catalysed by pantoate--beta-alanine ligase: IUA53_02125.
* Dephospho-CoA => CoA. ATP + Dephospho-CoA <=> ADP + CoA (R00130, EC 2.7.1.24). Catalysed by dephospho-CoA kinase: coaE (IUA53_04950).
* Pantetheine 4'-phosphate <=> Dephospho-CoA. Dephospho-CoA + H2O <=> Pantetheine 4'-phosphate + AMP (R03036, EC 3.6.1.9). Catalysed by nucleoside triphosphate diphosphatase: mazG (IUA53_16440).
* Pyruvate => (S)-2-Acetolactate. (S)-2-Acetolactate + CO2 <=> 2 Pyruvate (R00226, EC 2.2.1.6). Catalysed by acetolactate synthase I/III small subunit: ilvN (IUA53_17690).
* (S)-2-Acetolactate => (R)-2,3-Dihydroxy-3-methylbutanoate. (R)-2,3-Dihydroxy-3-methylbutanoate + NADP+ <=> (S)-2-Acetolactate + NADPH + H+ (R04439, EC 1.1.1.86). Catalysed by ketol-acid reductoisomerase: ilvC (IUA53_19835).
* (R)-2,3-Dihydroxy-3-methylbutanoate => 3-Methyl-2-oxobutanoic acid. (R)-2,3-Dihydroxy-3-methylbutanoate <=> 3-Methyl-2-oxobutanoic acid + H2O (R04441, EC 4.2.1.9). Catalysed by dihydroxy-acid dehydratase: ilvD (IUA53_19815).
* 5,6-Dihydrouracil => 3-Ureidopropionate. 5,6-Dihydrouracil + H2O <=> 3-Ureidopropionate (R02269, EC 3.5.2.2). Catalysed by dihydropyrimidinase: hydA (IUA53_00580).

The pathway described above: Pantothenate and CoA biosynthesis - Alteromonas sp. B31-7
KEGG pathway altb00770
Class: Metabolism > Metabolism of cofactors and vitamins

## Modules complete in this genome
* Valine/isoleucine biosynthesis, pyruvate => valine / 2-oxobutanoate => isoleucine (M00019)
* Coenzyme A biosynthesis, pantothenate => CoA (M00120)
